AGORA2 Blautia luti DSM 14534: genome-scale metabolic model of Blautia luti DSM 14534 (version 2.01)
AGORA2 reconstructs the metabolism of human-associated microbes: drafts from KBase/ModelSEED refined with the DEMETER pipeline (Heinken et al. 2023, PMID 36658342).

The model has 1118 reactions, 1020 metabolites and 785 genes. Metabolites by compartment: cytosol 896, extracellular space 124.

Subsystems (reactions, genes):
- Glycerophospholipid metabolism: 160, 24
- Exchange/demand reaction: 134, 120
- Transport, extracellular: 132, 121
- Fatty acid synthesis: 87, 8
- Nucleotide interconversion: 48, 36
- Cell wall biosynthesis: 45, 23
- Vitamin B12 metabolism: 25, 17
- Glycolysis/gluconeogenesis: 25, 33
- Pyruvate metabolism: 21, 27
- Folate metabolism: 21, 15
- Valine, leucine, and isoleucine metabolism: 20, 15
- Starch and sucrose metabolism: 20, 20
- Arginine and proline metabolism: 18, 27
- Peptide metabolism: 18, 4
- Pentose phosphate pathway: 18, 21
- Citric acid cycle: 14, 11
- NAD metabolism: 14, 10
- Terpenoid backbone biosynthesis: 14, 10
- Aminosugar metabolism: 13, 19
- Ubiquinone and other terpenoid-quinone biosynthesis: 13, 0
- Glycine, serine, alanine, and threonine metabolism: 13, 13
- Fructose and mannose metabolism: 13, 16
- Methionine and cysteine metabolism: 12, 17
- Pyrimidine synthesis: 12, 21
- Purine catabolism: 11, 13
- Purine synthesis: 11, 9
- Histidine metabolism: 11, 11
- Vitamin B2 metabolism: 10, 12
- Phenylalanine metabolism: 10, 15
- Pyrimidine catabolism: 10, 5
- Urea cycle: 8, 8
- CoA synthesis: 8, 10
- Thiamine metabolism: 8, 12
- Tryptophan metabolism: 8, 7
- Vitamin B6 metabolism: 7, 6
- Alanine and aspartate metabolism: 7, 8
- Lysine metabolism: 6, 8
- Pentose and glucuronate interconversions: 6, 6
- Plant polysaccharide degradation: 6, 9
- Reactions with no subsystem: 6, 18
- Wood-Ljungdahl Pathway: 6, 0
- Galactose metabolism: 6, 11
- Heme synthesis: 5, 5
- Glutamate metabolism: 5, 10
- Propanoate metabolism: 4, 7
- Nucleotide salvage pathway: 4, 3
- Cholesterol metabolism: 4, 3
- Unassigned: 4, 4
- Beta-alanine metabolism: 3, 1
- Sulfur metabolism: 3, 8
- Lipopolysaccharide biosynthesis: 3, 3
- Glyoxylate and dicarboxylate metabolism: 3, 7
- Inositol phosphate metabolism: 3, 1
- Tyrosine metabolism: 3, 4
- Fatty acid oxidation: 2, 2
- Glutathione metabolism: 2, 4
- Biotin metabolism: 2, 7
- Nucleotide sugar metabolism: 2, 2
- tRNA Charging: 2, 2
- Ascorbate and aldarate metabolism: 1, 1
- Benzoate degradation: 1, 2
- Methane metabolism: 1, 3
- Tetrahydrobiopterin metabolism: 1, 1
- Miscellaneous: 1, 0
- Squalene and cholesterol synthesis: 1, 1
- Oxidative phosphorylation: 1, 1
- Selenoamino acid metabolism: 1, 1
- ROS detoxification: 1, 6